Transport, biofluid in Homo sapiens (part 31 of 78)
Subsystem of Male whole body metabolic reconstruction, Harvetta. (Digital-Metabolic-Twin-Centre/gpuGEM), a genome-scale metabolic model of Homo sapiens. It holds 19248 reactions and 3 genes.

7260. Exchange of Porphobilinogen (from[e] toblood) (Breast_EX_ppbng(e)_[bc])
   Porphobilinogen [extracellular space] <=> Porphobilinogen [bc]

7261. Exchange of Porphobilinogen (from[e] toblood) (Cervix_EX_ppbng(e)_[bc])
   Porphobilinogen [extracellular space] <=> Porphobilinogen [bc]

7262. Exchange of Porphobilinogen (from[e] toblood) (Bcells_EX_ppbng(e)_[bc])
   Porphobilinogen [extracellular space] <=> Porphobilinogen [bc]

7263. Exchange of Porphobilinogen (from[e] toblood) (CD4Tcells_EX_ppbng(e)_[bc])
   Porphobilinogen [extracellular space] <=> Porphobilinogen [bc]

7264. Exchange of Porphobilinogen (from[e] toblood) (Nkcells_EX_ppbng(e)_[bc])
   Porphobilinogen [extracellular space] <=> Porphobilinogen [bc]

7265. Exchange of Porphobilinogen (from[e] toblood) (Monocyte_EX_ppbng(e)_[bc])
   Porphobilinogen [extracellular space] <=> Porphobilinogen [bc]

7266. Exchange of Porphobilinogen (from[e] toblood) (Platelet_EX_ppbng(e)_[bc])
   Porphobilinogen [extracellular space] <=> Porphobilinogen [bc]

7267. Exchange of Porphobilinogen (from[e] toblood) (RBC_EX_ppbng(e)_[bc])
   Porphobilinogen [extracellular space] <=> Porphobilinogen [bc]

7268. Porphobilinogen SynthaseAssumed Passive Diffusion into Extracellular Space (BBB) (BBB_PPBNG[CSF]upt)
   Porphobilinogen [bc] => Porphobilinogen [csf]

7269. Exchange of Porphobilinogen (from[e] tocerebrospinal fluid) (Brain_EX_ppbng(e)_[csf])
   Porphobilinogen [extracellular space] <=> Porphobilinogen [csf]

7270. Porphobilinogen SynthaseAssumed Passive Diffusion into Extracellular Space (BBB) (BBB_PPBNG[CSF]exp)
   Porphobilinogen [csf] => Porphobilinogen [bc]

7271. Exchange of Porphobilinogen (from[e] toblood) (Adipocytes_EX_ppbng(e)_[bc])
   Porphobilinogen [extracellular space] <=> Porphobilinogen [bc]

7272. Scord_EX_ppbng(e)_[csf]
   Porphobilinogen [extracellular space] <=> Porphobilinogen [csf]

7273. Exchange of S-Adenosylmethioninamine (from[e] toblood) (Liver_EX_ametam(e)_[bc])
   S-Adenosylmethioninamine [extracellular space] <=> S-Adenosylmethioninamine [bc]

7274. Exchange of S-Adenosylmethioninamine (frombloodto[e] (Pancreas_EX_ametam(e)_[bc])
   S-Adenosylmethioninamine [bc] => S-Adenosylmethioninamine [extracellular space]

7275. Exchange of S-Adenosylmethioninamine (from[e] toblood) (Spleen_EX_ametam(e)_[bc])
   S-Adenosylmethioninamine [extracellular space] <=> S-Adenosylmethioninamine [bc]

7276. Exchange of S-Adenosylmethioninamine (from[e] toblood) (Muscle_EX_ametam(e)_[bc])
   S-Adenosylmethioninamine [extracellular space] <=> S-Adenosylmethioninamine [bc]

7277. Exchange of S-Adenosylmethioninamine (from[e] toblood) (Skin_EX_ametam(e)_[bc])
   S-Adenosylmethioninamine [extracellular space] <=> S-Adenosylmethioninamine [bc]

7278. Exchange of S-Adenosylmethioninamine (from[e] toblood) (Adipocytes_EX_ametam(e)_[bc])
   S-Adenosylmethioninamine [extracellular space] <=> S-Adenosylmethioninamine [bc]

7279. Exchange of S-Adenosylmethioninamine (from[e] toblood) (Retina_EX_ametam(e)_[bc])
   S-Adenosylmethioninamine [extracellular space] <=> S-Adenosylmethioninamine [bc]

7280. Exchange of S-Adenosylmethioninamine (from[e] toblood) (Urinarybladder_EX_ametam(e)_[bc])
   S-Adenosylmethioninamine [extracellular space] <=> S-Adenosylmethioninamine [bc]

7281. Exchange of S-Adenosylmethioninamine (from[e] toblood) (Pthyroidgland_EX_ametam(e)_[bc])
   S-Adenosylmethioninamine [extracellular space] <=> S-Adenosylmethioninamine [bc]

7282. Exchange of S-Adenosylmethioninamine (from[e] toblood) (Stomach_EX_ametam(e)_[bc])
   S-Adenosylmethioninamine [extracellular space] <=> S-Adenosylmethioninamine [bc]

7283. Exchange of S-Adenosylmethioninamine (from[e] toblood) (Ovary_EX_ametam(e)_[bc])
   S-Adenosylmethioninamine [extracellular space] <=> S-Adenosylmethioninamine [bc]

7284. Exchange of S-Adenosylmethioninamine (from[e] toblood) (Breast_EX_ametam(e)_[bc])
   S-Adenosylmethioninamine [extracellular space] <=> S-Adenosylmethioninamine [bc]

7285. Exchange of S-Adenosylmethioninamine (from[e] toblood) (Cervix_EX_ametam(e)_[bc])
   S-Adenosylmethioninamine [extracellular space] <=> S-Adenosylmethioninamine [bc]

7286. Exchange of S-Adenosylmethioninamine (from[e] toblood) (Bcells_EX_ametam(e)_[bc])
   S-Adenosylmethioninamine [extracellular space] <=> S-Adenosylmethioninamine [bc]

7287. Exchange of S-Adenosylmethioninamine (from[e] toblood) (CD4Tcells_EX_ametam(e)_[bc])
   S-Adenosylmethioninamine [extracellular space] <=> S-Adenosylmethioninamine [bc]

7288. Exchange of S-Adenosylmethioninamine (from[e] toblood) (Nkcells_EX_ametam(e)_[bc])
   S-Adenosylmethioninamine [extracellular space] <=> S-Adenosylmethioninamine [bc]

7289. Exchange of S-Adenosylmethioninamine (from[e] toblood) (Monocyte_EX_ametam(e)_[bc])
   S-Adenosylmethioninamine [extracellular space] <=> S-Adenosylmethioninamine [bc]

7290. Exchange of S-Adenosylmethioninamine (from[e] toblood) (Platelet_EX_ametam(e)_[bc])
   S-Adenosylmethioninamine [extracellular space] <=> S-Adenosylmethioninamine [bc]

7291. Exchange of S-Adenosylmethioninamine (from[e] toblood) (RBC_EX_ametam(e)_[bc])
   S-Adenosylmethioninamine [extracellular space] <=> S-Adenosylmethioninamine [bc]

7292. Kidney_EX_ametam(e)_[bc]
   S-Adenosylmethioninamine [bc] => S-Adenosylmethioninamine [extracellular space]

7293. Kidney_EX_ametam(e)_[u]
   S-Adenosylmethioninamine [extracellular space] => S-Adenosylmethioninamine [compartment u]

7294. Assumed Passive Diffusion into Extracellular Space (BBB) (BBB_AMETAM[CSF]upt)
   S-Adenosylmethioninamine [bc] => S-Adenosylmethioninamine [csf]

7295. Assumed Passive Diffusion into Extracellular Space (BBB) (BBB_AMETAM[CSF]exp)
   S-Adenosylmethioninamine [csf] => S-Adenosylmethioninamine [bc]

7296. Exchange of S-Adenosylmethioninamine (from[e] toblood) (Uterus_EX_ametam(e)_[bc])
   S-Adenosylmethioninamine [extracellular space] <=> S-Adenosylmethioninamine [bc]

7297. Scord_EX_ametam(e)_[csf]
   S-Adenosylmethioninamine [extracellular space] <=> S-Adenosylmethioninamine [csf]

7298. Exchange of Malonic Dialdehyde (from[e] toblood) (Liver_EX_CE0737(e)_[bc])
   Malondialdehyde [extracellular space] <=> Malondialdehyde [bc]

7299. Exchange of Malonic Dialdehyde (frombloodto[e] (Kidney_EX_CE0737(e)_[bc])
   Malondialdehyde [bc] => Malondialdehyde [extracellular space]

7300. Exchange of Malonic Dialdehyde (from[e] toblood) (Kidney_EX_CE0737(e)_[u])
   Malondialdehyde [extracellular space] => Malondialdehyde [compartment u]

7301. Assumed Passive Diffusion into Extracellular Space (BBB) (BBB_CE0737[CSF]upt)
   Malondialdehyde [bc] => Malondialdehyde [csf]

7302. Exchange of Malonic Dialdehyde (from[e] tocerebrospinal fluid) (Brain_EX_CE0737(e)_[csf])
   Malondialdehyde [extracellular space] <=> Malondialdehyde [csf]

7303. Assumed Passive Diffusion into Extracellular Space (BBB) (BBB_CE0737[CSF]exp)
   Malondialdehyde [csf] => Malondialdehyde [bc]

7304. Exchange of Imidazol-4-Ylacetate (from[e] toblood) (Liver_EX_im4ac(e)_[bc])
   Imidazoleacetic acid [extracellular space] <=> Imidazoleacetic acid [bc]

7305. Exchange of Imidazol-4-Ylacetate (frombloodto[e] (Kidney_EX_im4ac(e)_[bc])
   Imidazoleacetic acid [bc] => Imidazoleacetic acid [extracellular space]

7306. Exchange of Imidazol-4-Ylacetate (from[e] toblood) (Kidney_EX_im4ac(e)_[u])
   Imidazoleacetic acid [extracellular space] => Imidazoleacetic acid [compartment u]

7307. Assumed Passive Diffusion into Extracellular Space (BBB) (BBB_IM4AC[CSF]upt)
   Imidazoleacetic acid [bc] => Imidazoleacetic acid [csf]

7308. Exchange of Imidazol-4-Ylacetate (from[e] tocerebrospinal fluid) (Brain_EX_im4ac(e)_[csf])
   Imidazoleacetic acid [extracellular space] <=> Imidazoleacetic acid [csf]

7309. Assumed Passive Diffusion into Extracellular Space (BBB) (BBB_IM4AC[CSF]exp)
   Imidazoleacetic acid [csf] => Imidazoleacetic acid [bc]

7310. Exchange of Imidazol-4-Ylacetate (from[e] toblood) (Heart_EX_im4ac(e)_[bc])
   Imidazoleacetic acid [extracellular space] <=> Imidazoleacetic acid [bc]

7311. Exchange of 5,10-Methylenetetrahydrofolate (from[e] toblood) (Liver_EX_mlthf(e)_[bc])
   "5,10-Methylene-THF" [extracellular space] <=> "5,10-Methylene-THF" [bc]

7312. Exchange of 5,10-Methylenetetrahydrofolate (frombloodto[e] (Pancreas_EX_mlthf(e)_[bc])
   "5,10-Methylene-THF" [bc] => "5,10-Methylene-THF" [extracellular space]

7313. Exchange of 5,10-Methylenetetrahydrofolate (frombloodto[e] (Kidney_EX_mlthf(e)_[bc])
   "5,10-Methylene-THF" [bc] => "5,10-Methylene-THF" [extracellular space]

7314. Kidney_EX_mlthf(e)_[u]
   "5,10-Methylene-THF" [extracellular space] => "5,10-Methylene-THF" [compartment u]

7315. Exchange of 5,10-Methylenetetrahydrofolate (from[e] toblood) (Spleen_EX_mlthf(e)_[bc])
   "5,10-Methylene-THF" [extracellular space] <=> "5,10-Methylene-THF" [bc]

7316. Exchange of 5,10-Methylenetetrahydrofolate (from[e] toblood) (Muscle_EX_mlthf(e)_[bc])
   "5,10-Methylene-THF" [extracellular space] <=> "5,10-Methylene-THF" [bc]

7317. Exchange of 5,10-Methylenetetrahydrofolate (from[e] toblood) (Retina_EX_mlthf(e)_[bc])
   "5,10-Methylene-THF" [extracellular space] <=> "5,10-Methylene-THF" [bc]

7318. Exchange of 5,10-Methylenetetrahydrofolate (from[e] toblood) (Heart_EX_mlthf(e)_[bc])
   "5,10-Methylene-THF" [extracellular space] <=> "5,10-Methylene-THF" [bc]

7319. Transport of 5,10-Methylenetetrahydrofolate, MitochondrialTransport by Pcet into Extracellular SpaceTransport by Folr into Extracellular SpaceTransport by Rfc into Extracellular SpaceTransport by ABCa11 into Extracellular Space (BBB) (BBB_MLTHF[CSF]upt)
   "5,10-Methylene-THF" [bc] => "5,10-Methylene-THF" [csf]

7320. Exchange of 5,10-Methylenetetrahydrofolate (from[e] tocerebrospinal fluid) (Brain_EX_mlthf(e)_[csf])
   "5,10-Methylene-THF" [extracellular space] <=> "5,10-Methylene-THF" [csf]

7321. Transport of 5,10-Methylenetetrahydrofolate, MitochondrialTransport by Pcet into Extracellular SpaceTransport by Folr into Extracellular SpaceTransport by Rfc into Extracellular SpaceTransport by ABCa11 into Extracellular Space (BBB) (BBB_MLTHF[CSF]exp)
   "5,10-Methylene-THF" [csf] => "5,10-Methylene-THF" [bc]

7322. Exchange of 5,10-Methylenetetrahydrofolate (from[e] toblood) (Monocyte_EX_mlthf(e)_[bc])
   "5,10-Methylene-THF" [extracellular space] <=> "5,10-Methylene-THF" [bc]

7323. Colon_EX_mlthf(e)_[bc]
   "5,10-Methylene-THF" [bc] => "5,10-Methylene-THF" [extracellular space]

7324. Lung_EX_mlthf(e)_[bc]
   "5,10-Methylene-THF" [extracellular space] <=> "5,10-Methylene-THF" [bc]

7325. Urinarybladder_EX_mlthf(e)_[bc]
   "5,10-Methylene-THF" [extracellular space] <=> "5,10-Methylene-THF" [bc]

7326. Scord_EX_mlthf(e)_[csf]
   "5,10-Methylene-THF" [extracellular space] <=> "5,10-Methylene-THF" [csf]

7327. Exchange of Protoporphyrin (from[e] toblood) (Liver_EX_ppp9(e)_[bc])
   Protoporphyrin IX [extracellular space] <=> Protoporphyrin IX [bc]

7328. Exchange of Protoporphyrin (frombloodto[e] (Kidney_EX_ppp9(e)_[bc])
   Protoporphyrin IX [bc] => Protoporphyrin IX [extracellular space]

7329. Exchange of Protoporphyrin (from[e] toblood) (Kidney_EX_ppp9(e)_[u])
   Protoporphyrin IX [extracellular space] => Protoporphyrin IX [compartment u]

7330. Transport by ABCg2 into Extracellular Space (BBB) (BBB_PPP9[CSF]upt)
   Protoporphyrin IX [bc] => Protoporphyrin IX [csf]

7331. Exchange of Protoporphyrin (from[e] tocerebrospinal fluid) (Brain_EX_ppp9(e)_[csf])
   Protoporphyrin IX [extracellular space] <=> Protoporphyrin IX [csf]

7332. Transport by ABCg2 into Extracellular Space (BBB) (BBB_PPP9[CSF]exp)
   Protoporphyrin IX [csf] => Protoporphyrin IX [bc]

7333. Exchange of Protoporphyrin (from[e] toblood) (Pthyroidgland_EX_ppp9(e)_[bc])
   Protoporphyrin IX [extracellular space] <=> Protoporphyrin IX [bc]

7334. Exchange of Protoporphyrin (from[e] toblood) (Uterus_EX_ppp9(e)_[bc])
   Protoporphyrin IX [extracellular space] <=> Protoporphyrin IX [bc]

7335. Exchange of Protoporphyrin (from[e] toblood) (Bcells_EX_ppp9(e)_[bc])
   Protoporphyrin IX [extracellular space] <=> Protoporphyrin IX [bc]

7336. Exchange of Protoporphyrin (from[e] toblood) (CD4Tcells_EX_ppp9(e)_[bc])
   Protoporphyrin IX [extracellular space] <=> Protoporphyrin IX [bc]

7337. Exchange of Protoporphyrin (from[e] toblood) (Nkcells_EX_ppp9(e)_[bc])
   Protoporphyrin IX [extracellular space] <=> Protoporphyrin IX [bc]

7338. Exchange of Protoporphyrin (from[e] toblood) (Monocyte_EX_ppp9(e)_[bc])
   Protoporphyrin IX [extracellular space] <=> Protoporphyrin IX [bc]

7339. Exchange of Protoporphyrin (from[e] toblood) (RBC_EX_ppp9(e)_[bc])
   Protoporphyrin IX [extracellular space] <=> Protoporphyrin IX [bc]

7340. Exchange of Protoporphyrin (from[e] toblood) (Platelet_EX_ppp9(e)_[bc])
   Protoporphyrin IX [extracellular space] <=> Protoporphyrin IX [bc]

7341. Exchange of Sphinganine (from[e] toblood) (Liver_EX_sphgn(e)_[bc])
   Sphinganine [extracellular space] <=> Sphinganine [bc]

7342. Exchange of Sphinganine (frombloodto[e] (Pancreas_EX_sphgn(e)_[bc])
   Sphinganine [bc] => Sphinganine [extracellular space]

7343. Exchange of Sphinganine (frombloodto[e] (Kidney_EX_sphgn(e)_[bc])
   Sphinganine [bc] => Sphinganine [extracellular space]

7344. Exchange of Sphinganine (from[e] toblood) (Kidney_EX_sphgn(e)_[u])
   Sphinganine [extracellular space] => Sphinganine [compartment u]

7345. Exchange of Sphinganine (from[e] toblood) (Spleen_EX_sphgn(e)_[bc])
   Sphinganine [extracellular space] <=> Sphinganine [bc]

7346. Exchange of Sphinganine (from[e] toblood) (Muscle_EX_sphgn(e)_[bc])
   Sphinganine [extracellular space] <=> Sphinganine [bc]

7347. Exchange of Sphinganine (from[e] toblood) (Skin_EX_sphgn(e)_[bc])
   Sphinganine [extracellular space] <=> Sphinganine [bc]

7348. Exchange of Sphinganine (from[e] toblood) (Retina_EX_sphgn(e)_[bc])
   Sphinganine [extracellular space] <=> Sphinganine [bc]

7349. Exchange of Sphinganine (from[e] toblood) (Agland_EX_sphgn(e)_[bc])
   Sphinganine [extracellular space] <=> Sphinganine [bc]

7350. Exchange of Sphinganine (from[e] toblood) (Thyroidgland_EX_sphgn(e)_[bc])
   Sphinganine [extracellular space] <=> Sphinganine [bc]

7351. Exchange of Sphinganine (from[e] toblood) (Stomach_EX_sphgn(e)_[bc])
   Sphinganine [extracellular space] <=> Sphinganine [bc]

7352. Exchange of Sphinganine (from[e] toblood) (Ovary_EX_sphgn(e)_[bc])
   Sphinganine [extracellular space] <=> Sphinganine [bc]

7353. Exchange of Sphinganine (from[e] toblood) (Breast_EX_sphgn(e)_[bc])
   Sphinganine [extracellular space] <=> Sphinganine [bc]

7354. Exchange of Sphinganine (from[e] toblood) (Cervix_EX_sphgn(e)_[bc])
   Sphinganine [extracellular space] <=> Sphinganine [bc]

7355. Exchange of Sphinganine (from[e] toblood) (Bcells_EX_sphgn(e)_[bc])
   Sphinganine [extracellular space] <=> Sphinganine [bc]

7356. Exchange of Sphinganine (from[e] toblood) (Nkcells_EX_sphgn(e)_[bc])
   Sphinganine [extracellular space] <=> Sphinganine [bc]

7357. Exchange of Sphinganine (from[e] toblood) (RBC_EX_sphgn(e)_[bc])
   Sphinganine [extracellular space] <=> Sphinganine [bc]

7358. Sphinganine Intracellular TransportPassive Diffusion into Extracellular SpacePassive Diffusion into Extracellular SpaceSphinganine Intracellular TransportSphinganine Intracellular Transport (BBB) (BBB_SPHGN[CSF]upt)
   Sphinganine [bc] => Sphinganine [csf]

7359. Exchange of Sphinganine (from[e] tocerebrospinal fluid) (Brain_EX_sphgn(e)_[csf])
   Sphinganine [extracellular space] <=> Sphinganine [csf]

7360. Sphinganine Intracellular TransportPassive Diffusion into Extracellular SpacePassive Diffusion into Extracellular SpaceSphinganine Intracellular TransportSphinganine Intracellular Transport (BBB) (BBB_SPHGN[CSF]exp)
   Sphinganine [csf] => Sphinganine [bc]

7361. Exchange of Sphinganine (from[e] toblood) (Urinarybladder_EX_sphgn(e)_[bc])
   Sphinganine [extracellular space] <=> Sphinganine [bc]

7362. Exchange of Sphinganine (from[e] toblood) (Uterus_EX_sphgn(e)_[bc])
   Sphinganine [extracellular space] <=> Sphinganine [bc]

7363. Exchange of N(1)-Acetylspermidine (from[e] toblood) (Liver_EX_N1aspmd(e)_[bc])
   N1-Acetylspermidine [extracellular space] <=> N1-Acetylspermidine [bc]

7364. Exchange of N(1)-Acetylspermidine (frombloodto[e] (Kidney_EX_N1aspmd(e)_[bc])
   N1-Acetylspermidine [bc] => N1-Acetylspermidine [extracellular space]

7365. Exchange of N(1)-Acetylspermidine (from[e] toblood) (Kidney_EX_N1aspmd(e)_[u])
   N1-Acetylspermidine [extracellular space] => N1-Acetylspermidine [compartment u]

7366. Transport ofN1aspmd[csf] into CSF across blood-brain-barrier (BBB_N1ASPMD[CSF]upt)
   N1-Acetylspermidine [bc] => N1-Acetylspermidine [csf]

7367. Exchange of N(1)-Acetylspermidine (from[e] tocerebrospinal fluid) (Brain_EX_N1aspmd(e)_[csf])
   N1-Acetylspermidine [extracellular space] <=> N1-Acetylspermidine [csf]

7368. BBB_N1ASPMD[CSF]exp
   N1-Acetylspermidine [csf] => N1-Acetylspermidine [bc]

7369. Exchange of N(1)-Acetylspermidine (from[e] toblood) (Lung_EX_N1aspmd(e)_[bc])
   N1-Acetylspermidine [extracellular space] <=> N1-Acetylspermidine [bc]

7370. Exchange of N(1)-Acetylspermidine (from[e] toblood) (Muscle_EX_N1aspmd(e)_[bc])
   N1-Acetylspermidine [extracellular space] <=> N1-Acetylspermidine [bc]

7371. Exchange of N(1)-Acetylspermidine (from[e] toblood) (Heart_EX_N1aspmd(e)_[bc])
   N1-Acetylspermidine [extracellular space] <=> N1-Acetylspermidine [bc]

7372. Exchange of 9,10-Hydroxyoctadec-12(Z)-Enoate (from[e] toblood) (Liver_EX_CE2047(e)_[bc])
   "9,10-DHOME" [extracellular space] <=> "9,10-DHOME" [bc]

7373. Exchange of 9,10-Hydroxyoctadec-12(Z)-Enoate (frombloodto[e] (Kidney_EX_CE2047(e)_[bc])
   "9,10-DHOME" [bc] => "9,10-DHOME" [extracellular space]

7374. Exchange of 9,10-Hydroxyoctadec-12(Z)-Enoate (from[e] toblood) (Kidney_EX_CE2047(e)_[u])
   "9,10-DHOME" [extracellular space] => "9,10-DHOME" [compartment u]

7375. Transport (ATP-Dependent) into Extracellular Space (BBB) (BBB_CE2047[CSF]upt)
   "9,10-DHOME" [bc] => "9,10-DHOME" [csf]

7376. Transport (ATP-Dependent) into Extracellular Space (BBB) (BBB_CE2047[CSF]exp)
   "9,10-DHOME" [csf] => "9,10-DHOME" [bc]

7377. Exchange of D-Fructose 1,6-Bisphosphate (from[e] toblood) (Liver_EX_fdp(e)_[bc])
   "Fructose 1,6-bisphosphate" [extracellular space] <=> "Fructose 1,6-bisphosphate" [bc]

7378. Exchange of D-Fructose 1,6-Bisphosphate (frombloodto[e] (Colon_EX_fdp(e)_[bc])
   "Fructose 1,6-bisphosphate" [bc] => "Fructose 1,6-bisphosphate" [extracellular space]

7379. Exchange of D-Fructose 1,6-Bisphosphate (frombloodto[e] (Pancreas_EX_fdp(e)_[bc])
   "Fructose 1,6-bisphosphate" [bc] => "Fructose 1,6-bisphosphate" [extracellular space]

7380. Exchange of D-Fructose 1,6-Bisphosphate (from[e] toblood) (Spleen_EX_fdp(e)_[bc])
   "Fructose 1,6-bisphosphate" [extracellular space] <=> "Fructose 1,6-bisphosphate" [bc]

7381. Exchange of D-Fructose 1,6-Bisphosphate (from[e] toblood) (Lung_EX_fdp(e)_[bc])
   "Fructose 1,6-bisphosphate" [extracellular space] <=> "Fructose 1,6-bisphosphate" [bc]

7382. Exchange of D-Fructose 1,6-Bisphosphate (from[e] toblood) (Skin_EX_fdp(e)_[bc])
   "Fructose 1,6-bisphosphate" [extracellular space] <=> "Fructose 1,6-bisphosphate" [bc]

7383. Exchange of D-Fructose 1,6-Bisphosphate (from[e] toblood) (Adipocytes_EX_fdp(e)_[bc])
   "Fructose 1,6-bisphosphate" [extracellular space] <=> "Fructose 1,6-bisphosphate" [bc]

7384. Exchange of D-Fructose 1,6-Bisphosphate (from[e] toblood) (Retina_EX_fdp(e)_[bc])
   "Fructose 1,6-bisphosphate" [extracellular space] <=> "Fructose 1,6-bisphosphate" [bc]

7385. Exchange of D-Fructose 1,6-Bisphosphate (from[e] toblood) (Heart_EX_fdp(e)_[bc])
   "Fructose 1,6-bisphosphate" [extracellular space] <=> "Fructose 1,6-bisphosphate" [bc]

7386. Exchange of D-Fructose 1,6-Bisphosphate (from[e] toblood) (Agland_EX_fdp(e)_[bc])
   "Fructose 1,6-bisphosphate" [extracellular space] <=> "Fructose 1,6-bisphosphate" [bc]

7387. Exchange of D-Fructose 1,6-Bisphosphate (from[e] toblood) (Urinarybladder_EX_fdp(e)_[bc])
   "Fructose 1,6-bisphosphate" [extracellular space] <=> "Fructose 1,6-bisphosphate" [bc]

7388. Exchange of D-Fructose 1,6-Bisphosphate (from[e] toblood) (Thyroidgland_EX_fdp(e)_[bc])
   "Fructose 1,6-bisphosphate" [extracellular space] <=> "Fructose 1,6-bisphosphate" [bc]

7389. Exchange of D-Fructose 1,6-Bisphosphate (from[e] toblood) (Pthyroidgland_EX_fdp(e)_[bc])
   "Fructose 1,6-bisphosphate" [extracellular space] <=> "Fructose 1,6-bisphosphate" [bc]

7390. Exchange of D-Fructose 1,6-Bisphosphate (from[e] toblood) (Stomach_EX_fdp(e)_[bc])
   "Fructose 1,6-bisphosphate" [extracellular space] <=> "Fructose 1,6-bisphosphate" [bc]

7391. Exchange of D-Fructose 1,6-Bisphosphate (from[e] toblood) (Ovary_EX_fdp(e)_[bc])
   "Fructose 1,6-bisphosphate" [extracellular space] <=> "Fructose 1,6-bisphosphate" [bc]

7392. Exchange of D-Fructose 1,6-Bisphosphate (from[e] toblood) (Breast_EX_fdp(e)_[bc])
   "Fructose 1,6-bisphosphate" [extracellular space] <=> "Fructose 1,6-bisphosphate" [bc]

7393. Exchange of D-Fructose 1,6-Bisphosphate (from[e] toblood) (Cervix_EX_fdp(e)_[bc])
   "Fructose 1,6-bisphosphate" [extracellular space] <=> "Fructose 1,6-bisphosphate" [bc]

7394. Exchange of D-Fructose 1,6-Bisphosphate (from[e] toblood) (Bcells_EX_fdp(e)_[bc])
   "Fructose 1,6-bisphosphate" [extracellular space] <=> "Fructose 1,6-bisphosphate" [bc]

7395. Exchange of D-Fructose 1,6-Bisphosphate (from[e] toblood) (CD4Tcells_EX_fdp(e)_[bc])
   "Fructose 1,6-bisphosphate" [extracellular space] <=> "Fructose 1,6-bisphosphate" [bc]

7396. Exchange of D-Fructose 1,6-Bisphosphate (from[e] toblood) (Nkcells_EX_fdp(e)_[bc])
   "Fructose 1,6-bisphosphate" [extracellular space] <=> "Fructose 1,6-bisphosphate" [bc]

7397. Exchange of D-Fructose 1,6-Bisphosphate (from[e] toblood) (Monocyte_EX_fdp(e)_[bc])
   "Fructose 1,6-bisphosphate" [extracellular space] <=> "Fructose 1,6-bisphosphate" [bc]

7398. Exchange of D-Fructose 1,6-Bisphosphate (from[e] toblood) (Platelet_EX_fdp(e)_[bc])
   "Fructose 1,6-bisphosphate" [extracellular space] <=> "Fructose 1,6-bisphosphate" [bc]

7399. Kidney_EX_fdp(e)_[bc]
   "Fructose 1,6-bisphosphate" [bc] => "Fructose 1,6-bisphosphate" [extracellular space]

7400. Kidney_EX_fdp(e)_[u]
   "Fructose 1,6-bisphosphate" [extracellular space] => "Fructose 1,6-bisphosphate" [compartment u]

7401. Transport to Extracellular Space (BBB) (BBB_FDP[CSF]upt)
   "Fructose 1,6-bisphosphate" [bc] => "Fructose 1,6-bisphosphate" [csf]

7402. Transport to Extracellular Space (BBB) (BBB_FDP[CSF]exp)
   "Fructose 1,6-bisphosphate" [csf] => "Fructose 1,6-bisphosphate" [bc]

7403. Exchange of D-Fructose 1,6-Bisphosphate (from[e] toblood) (Muscle_EX_fdp(e)_[bc])
   "Fructose 1,6-bisphosphate" [extracellular space] <=> "Fructose 1,6-bisphosphate" [bc]

7404. Exchange of D-Fructose 1,6-Bisphosphate (from[e] toblood) (RBC_EX_fdp(e)_[bc])
   "Fructose 1,6-bisphosphate" [extracellular space] <=> "Fructose 1,6-bisphosphate" [bc]

7405. Scord_EX_fdp(e)_[csf]
   "Fructose 1,6-bisphosphate" [extracellular space] <=> "Fructose 1,6-bisphosphate" [csf]

7406. Exchange of 5-S-Glutathionyl-Dopamine (from[e] toblood) (Liver_EX_CE5025(e)_[bc])
   5-S-Glutathionyl-Dopamine [extracellular space] <=> 5-S-Glutathionyl-Dopamine [bc]

7407. Exchange of 5-S-Glutathionyl-Dopamine (frombloodto[e] (Kidney_EX_CE5025(e)_[bc])
   5-S-Glutathionyl-Dopamine [bc] => 5-S-Glutathionyl-Dopamine [extracellular space]

7408. Exchange of 5-S-Glutathionyl-Dopamine (from[e] toblood) (Kidney_EX_CE5025(e)_[u])
   5-S-Glutathionyl-Dopamine [extracellular space] => 5-S-Glutathionyl-Dopamine [compartment u]

7409. Transport of 5-S-Glutathionyl-Dopamine (BBB) (BBB_CE5025[CSF]upt)
   5-S-Glutathionyl-Dopamine [bc] => 5-S-Glutathionyl-Dopamine [csf]

7410. Exchange of 5-S-Glutathionyl-Dopamine (from[e] tocerebrospinal fluid) (Brain_EX_CE5025(e)_[csf])
   5-S-Glutathionyl-Dopamine [extracellular space] <=> 5-S-Glutathionyl-Dopamine [csf]

7411. Scord_EX_CE5025(e)_[csf]
   5-S-Glutathionyl-Dopamine [extracellular space] <=> 5-S-Glutathionyl-Dopamine [csf]

7412. Transport of 5-S-Glutathionyl-Dopamine (BBB) (BBB_CE5025[CSF]exp)
   5-S-Glutathionyl-Dopamine [csf] => 5-S-Glutathionyl-Dopamine [bc]

7413. Exchange of 5-S-Glutathionyl-Dopamine (from[e] toblood) (Lung_EX_CE5025(e)_[bc])
   5-S-Glutathionyl-Dopamine [extracellular space] <=> 5-S-Glutathionyl-Dopamine [bc]

7414. Exchange of 5-S-Glutathionyl-Dopamine (from[e] toblood) (Muscle_EX_CE5025(e)_[bc])
   5-S-Glutathionyl-Dopamine [extracellular space] <=> 5-S-Glutathionyl-Dopamine [bc]

7415. Exchange of 5-S-Glutathionyl-Dopamine (from[e] toblood) (Skin_EX_CE5025(e)_[bc])
   5-S-Glutathionyl-Dopamine [extracellular space] <=> 5-S-Glutathionyl-Dopamine [bc]

7416. Exchange of 5-S-Glutathionyl-Dopamine (from[e] toblood) (Retina_EX_CE5025(e)_[bc])
   5-S-Glutathionyl-Dopamine [extracellular space] <=> 5-S-Glutathionyl-Dopamine [bc]

7417. Exchange of 5-S-Glutathionyl-Dopamine (from[e] toblood) (Heart_EX_CE5025(e)_[bc])
   5-S-Glutathionyl-Dopamine [extracellular space] <=> 5-S-Glutathionyl-Dopamine [bc]

7418. Exchange of 5-S-Glutathionyl-Dopamine (from[e] toblood) (Agland_EX_CE5025(e)_[bc])
   5-S-Glutathionyl-Dopamine [extracellular space] <=> 5-S-Glutathionyl-Dopamine [bc]

7419. Exchange of 5-S-Glutathionyl-Dopamine (from[e] toblood) (Urinarybladder_EX_CE5025(e)_[bc])
   5-S-Glutathionyl-Dopamine [extracellular space] <=> 5-S-Glutathionyl-Dopamine [bc]

7420. Exchange of 5-S-Glutathionyl-Dopamine (from[e] toblood) (Thyroidgland_EX_CE5025(e)_[bc])
   5-S-Glutathionyl-Dopamine [extracellular space] <=> 5-S-Glutathionyl-Dopamine [bc]

7421. Exchange of 5-S-Glutathionyl-Dopamine (from[e] toblood) (Stomach_EX_CE5025(e)_[bc])
   5-S-Glutathionyl-Dopamine [extracellular space] <=> 5-S-Glutathionyl-Dopamine [bc]

7422. Exchange of 5-S-Glutathionyl-Dopamine (from[e] toblood) (Ovary_EX_CE5025(e)_[bc])
   5-S-Glutathionyl-Dopamine [extracellular space] <=> 5-S-Glutathionyl-Dopamine [bc]

7423. Exchange of 5-S-Glutathionyl-Dopamine (from[e] toblood) (Uterus_EX_CE5025(e)_[bc])
   5-S-Glutathionyl-Dopamine [extracellular space] <=> 5-S-Glutathionyl-Dopamine [bc]

7424. Exchange of 5-S-Glutathionyl-Dopamine (from[e] toblood) (Breast_EX_CE5025(e)_[bc])
   5-S-Glutathionyl-Dopamine [extracellular space] <=> 5-S-Glutathionyl-Dopamine [bc]

7425. Exchange of 5-S-Glutathionyl-Dopamine (from[e] toblood) (Bcells_EX_CE5025(e)_[bc])
   5-S-Glutathionyl-Dopamine [extracellular space] <=> 5-S-Glutathionyl-Dopamine [bc]

7426. Exchange of 5-S-Glutathionyl-Dopamine (from[e] toblood) (CD4Tcells_EX_CE5025(e)_[bc])
   5-S-Glutathionyl-Dopamine [extracellular space] <=> 5-S-Glutathionyl-Dopamine [bc]

7427. Exchange of 5-S-Glutathionyl-Dopamine (from[e] toblood) (Nkcells_EX_CE5025(e)_[bc])
   5-S-Glutathionyl-Dopamine [extracellular space] <=> 5-S-Glutathionyl-Dopamine [bc]

7428. Exchange of 5-S-Glutathionyl-Dopamine (from[e] toblood) (Monocyte_EX_CE5025(e)_[bc])
   5-S-Glutathionyl-Dopamine [extracellular space] <=> 5-S-Glutathionyl-Dopamine [bc]

7429. Exchange of 5-S-Glutathionyl-Dopamine (from[e] toblood) (Platelet_EX_CE5025(e)_[bc])
   5-S-Glutathionyl-Dopamine [extracellular space] <=> 5-S-Glutathionyl-Dopamine [bc]

7430. Exchange of 5-S-Glutathionyl-Dopamine (from[e] toblood) (RBC_EX_CE5025(e)_[bc])
   5-S-Glutathionyl-Dopamine [extracellular space] <=> 5-S-Glutathionyl-Dopamine [bc]

7431. Exchange/Demand Reaction (from[e] toblood) (Liver_EX_gluside_hs(e)_[bc])
   D-Glucosyl-N-Acylsphingosine [extracellular space] <=> D-Glucosyl-N-Acylsphingosine [bc]

7432. Exchange/Demand Reaction (frombloodto[e] (Colon_EX_gluside_hs(e)_[bc])
   D-Glucosyl-N-Acylsphingosine [bc] => D-Glucosyl-N-Acylsphingosine [extracellular space]

7433. Exchange/Demand Reaction (frombloodto[e] (Gall_EX_gluside_hs(e)_[bc])
   D-Glucosyl-N-Acylsphingosine [bc] => D-Glucosyl-N-Acylsphingosine [extracellular space]

7434. Exchange/Demand Reaction (from[e] toblood) (Muscle_EX_gluside_hs(e)_[bc])
   D-Glucosyl-N-Acylsphingosine [extracellular space] <=> D-Glucosyl-N-Acylsphingosine [bc]

7435. Exchange/Demand Reaction (from[e] toblood) (Skin_EX_gluside_hs(e)_[bc])
   D-Glucosyl-N-Acylsphingosine [extracellular space] <=> D-Glucosyl-N-Acylsphingosine [bc]

7436. Exchange/Demand Reaction (from[e] toblood) (Retina_EX_gluside_hs(e)_[bc])
   D-Glucosyl-N-Acylsphingosine [extracellular space] <=> D-Glucosyl-N-Acylsphingosine [bc]

7437. Exchange/Demand Reaction (from[e] toblood) (Heart_EX_gluside_hs(e)_[bc])
   D-Glucosyl-N-Acylsphingosine [extracellular space] <=> D-Glucosyl-N-Acylsphingosine [bc]

7438. Exchange/Demand Reaction (from[e] toblood) (Urinarybladder_EX_gluside_hs(e)_[bc])
   D-Glucosyl-N-Acylsphingosine [extracellular space] <=> D-Glucosyl-N-Acylsphingosine [bc]

7439. Exchange/Demand Reaction (from[e] toblood) (Pthyroidgland_EX_gluside_hs(e)_[bc])
   D-Glucosyl-N-Acylsphingosine [extracellular space] <=> D-Glucosyl-N-Acylsphingosine [bc]

7440. Exchange/Demand Reaction (from[e] toblood) (Stomach_EX_gluside_hs(e)_[bc])
   D-Glucosyl-N-Acylsphingosine [extracellular space] <=> D-Glucosyl-N-Acylsphingosine [bc]

7441. Exchange/Demand Reaction (from[e] toblood) (Ovary_EX_gluside_hs(e)_[bc])
   D-Glucosyl-N-Acylsphingosine [extracellular space] <=> D-Glucosyl-N-Acylsphingosine [bc]

7442. Exchange/Demand Reaction (from[e] toblood) (Uterus_EX_gluside_hs(e)_[bc])
   D-Glucosyl-N-Acylsphingosine [extracellular space] <=> D-Glucosyl-N-Acylsphingosine [bc]

7443. Exchange/Demand Reaction (from[e] toblood) (Breast_EX_gluside_hs(e)_[bc])
   D-Glucosyl-N-Acylsphingosine [extracellular space] <=> D-Glucosyl-N-Acylsphingosine [bc]

7444. Exchange/Demand Reaction (from[e] toblood) (Cervix_EX_gluside_hs(e)_[bc])
   D-Glucosyl-N-Acylsphingosine [extracellular space] <=> D-Glucosyl-N-Acylsphingosine [bc]

7445. Exchange/Demand Reaction (from[e] toblood) (Bcells_EX_gluside_hs(e)_[bc])
   D-Glucosyl-N-Acylsphingosine [extracellular space] <=> D-Glucosyl-N-Acylsphingosine [bc]

7446. Exchange/Demand Reaction (from[e] toblood) (CD4Tcells_EX_gluside_hs(e)_[bc])
   D-Glucosyl-N-Acylsphingosine [extracellular space] <=> D-Glucosyl-N-Acylsphingosine [bc]

7447. Exchange/Demand Reaction (from[e] toblood) (Monocyte_EX_gluside_hs(e)_[bc])
   D-Glucosyl-N-Acylsphingosine [extracellular space] <=> D-Glucosyl-N-Acylsphingosine [bc]

7448. Exchange/Demand Reaction (from[e] toblood) (Platelet_EX_gluside_hs(e)_[bc])
   D-Glucosyl-N-Acylsphingosine [extracellular space] <=> D-Glucosyl-N-Acylsphingosine [bc]

7449. Kidney_EX_gluside_hs(e)_[bc]
   D-Glucosyl-N-Acylsphingosine [bc] => D-Glucosyl-N-Acylsphingosine [extracellular space]

7450. Kidney_EX_gluside_hs(e)_[u]
   D-Glucosyl-N-Acylsphingosine [extracellular space] => D-Glucosyl-N-Acylsphingosine [compartment u]

7451. BBB_GLUSIDE_HS[CSF]upt
   D-Glucosyl-N-Acylsphingosine [bc] => D-Glucosyl-N-Acylsphingosine [csf]

7452. Export ofgluside_hs[csf] from CSF to blood via lyymph (BBB_GLUSIDE_HS[CSF]exp)
   D-Glucosyl-N-Acylsphingosine [csf] => D-Glucosyl-N-Acylsphingosine [bc]

7453. Exchange/Demand Reaction (from[e] toblood) (Spleen_EX_gluside_hs(e)_[bc])
   D-Glucosyl-N-Acylsphingosine [extracellular space] <=> D-Glucosyl-N-Acylsphingosine [bc]

7454. Exchange/Demand Reaction (from[e] toblood) (Agland_EX_gluside_hs(e)_[bc])
   D-Glucosyl-N-Acylsphingosine [extracellular space] <=> D-Glucosyl-N-Acylsphingosine [bc]

7455. Lung_EX_gluside_hs(e)_[bc]
   D-Glucosyl-N-Acylsphingosine [extracellular space] <=> D-Glucosyl-N-Acylsphingosine [bc]

7456. Thyroidgland_EX_gluside_hs(e)_[bc]
   D-Glucosyl-N-Acylsphingosine [extracellular space] <=> D-Glucosyl-N-Acylsphingosine [bc]

7457. Nkcells_EX_gluside_hs(e)_[bc]
   D-Glucosyl-N-Acylsphingosine [extracellular space] <=> D-Glucosyl-N-Acylsphingosine [bc]

7458. Brain_EX_gluside_hs(e)_[csf]
   D-Glucosyl-N-Acylsphingosine [extracellular space] <=> D-Glucosyl-N-Acylsphingosine [csf]

7459. Scord_EX_gluside_hs(e)_[csf]
   D-Glucosyl-N-Acylsphingosine [extracellular space] <=> D-Glucosyl-N-Acylsphingosine [csf]

7460. Exchange of 1-Phosphatidyl-1D-Myo-Inositol (from[e] toblood) (Liver_EX_pail_hs(e)_[bc])
   1-Phosphatidyl-1D-Myo-Inositol [extracellular space] <=> 1-Phosphatidyl-1D-Myo-Inositol [bc]

7461. Phosphatidylinositol Nuclear Transport (Diffusion) (BBB) (BBB_PAIL_HS[CSF]upt)
   1-Phosphatidyl-1D-Myo-Inositol [bc] => 1-Phosphatidyl-1D-Myo-Inositol [csf]

7462. Exchange of 1-Phosphatidyl-1D-Myo-Inositol (from[e] tocerebrospinal fluid) (Brain_EX_pail_hs(e)_[csf])
   1-Phosphatidyl-1D-Myo-Inositol [extracellular space] <=> 1-Phosphatidyl-1D-Myo-Inositol [csf]

7463. Phosphatidylinositol Nuclear Transport (Diffusion) (BBB) (BBB_PAIL_HS[CSF]exp)
   1-Phosphatidyl-1D-Myo-Inositol [csf] => 1-Phosphatidyl-1D-Myo-Inositol [bc]

7464. Exchange of 1-Phosphatidyl-1D-Myo-Inositol (from[e] toblood) (Heart_EX_pail_hs(e)_[bc])
   1-Phosphatidyl-1D-Myo-Inositol [extracellular space] <=> 1-Phosphatidyl-1D-Myo-Inositol [bc]

7465. Kidney_EX_pail_hs(e)_[bc]
   1-Phosphatidyl-1D-Myo-Inositol [bc] => 1-Phosphatidyl-1D-Myo-Inositol [extracellular space]

7466. Kidney_EX_pail_hs(e)_[u]
   1-Phosphatidyl-1D-Myo-Inositol [extracellular space] => 1-Phosphatidyl-1D-Myo-Inositol [compartment u]

7467. Exchange of (12S)-12-hydroxyheptadeca-5,8,10-trienoic acid (12S-HHT) (from[e] toblood) (Liver_EX_CE1243(e)_[bc])
   "(12S)-12-hydroxyheptadeca-5,8,10-trienoic acid (12S-HHT)" [extracellular space] <=> "(12S)-12-hydroxyheptadeca-5,8,10-trienoic acid (12S-HHT)" [bc]

7468. Exchange of (12S)-12-hydroxyheptadeca-5,8,10-trienoic acid (12S-HHT) (frombloodto[e] (Kidney_EX_CE1243(e)_[bc])
   "(12S)-12-hydroxyheptadeca-5,8,10-trienoic acid (12S-HHT)" [bc] => "(12S)-12-hydroxyheptadeca-5,8,10-trienoic acid (12S-HHT)" [extracellular space]

7469. Exchange of (12S)-12-hydroxyheptadeca-5,8,10-trienoic acid (12S-HHT) (from[e] toblood) (Kidney_EX_CE1243(e)_[u])
   "(12S)-12-hydroxyheptadeca-5,8,10-trienoic acid (12S-HHT)" [extracellular space] => "(12S)-12-hydroxyheptadeca-5,8,10-trienoic acid (12S-HHT)" [compartment u]

7470. Transport of 12S-HHT, FATPTransport of 12S-HHT by Diffusion (BBB) (BBB_CE1243[CSF]upt)
   "(12S)-12-hydroxyheptadeca-5,8,10-trienoic acid (12S-HHT)" [bc] => "(12S)-12-hydroxyheptadeca-5,8,10-trienoic acid (12S-HHT)" [csf]

7471. Exchange of (12S)-12-hydroxyheptadeca-5,8,10-trienoic acid (12S-HHT) (from[e] tocerebrospinal fluid) (Brain_EX_CE1243(e)_[csf])
   "(12S)-12-hydroxyheptadeca-5,8,10-trienoic acid (12S-HHT)" [extracellular space] <=> "(12S)-12-hydroxyheptadeca-5,8,10-trienoic acid (12S-HHT)" [csf]

7472. Transport of 12S-HHT, FATPTransport of 12S-HHT by Diffusion (BBB) (BBB_CE1243[CSF]exp)
   "(12S)-12-hydroxyheptadeca-5,8,10-trienoic acid (12S-HHT)" [csf] => "(12S)-12-hydroxyheptadeca-5,8,10-trienoic acid (12S-HHT)" [bc]

7473. Exchange of Ganglioside Gm1 (from[e] toblood) (Liver_EX_gm1_hs(e)_[bc])
   Ganglioside Gm1 [extracellular space] <=> Ganglioside Gm1 [bc]

7474. Exchange of Ganglioside Gm1 (frombloodto[e] (Colon_EX_gm1_hs(e)_[bc])
   Ganglioside Gm1 [bc] => Ganglioside Gm1 [extracellular space]

7475. Exchange of Ganglioside Gm1 (frombloodto[e] (Gall_EX_gm1_hs(e)_[bc])
   Ganglioside Gm1 [bc] => Ganglioside Gm1 [extracellular space]

7476. Exchange of Ganglioside Gm1 (frombloodto[e] (Pancreas_EX_gm1_hs(e)_[bc])
   Ganglioside Gm1 [bc] => Ganglioside Gm1 [extracellular space]

7477. Exchange of Ganglioside Gm1 (from[e] toblood) (Lung_EX_gm1_hs(e)_[bc])
   Ganglioside Gm1 [extracellular space] <=> Ganglioside Gm1 [bc]

7478. Exchange of Ganglioside Gm1 (from[e] toblood) (Skin_EX_gm1_hs(e)_[bc])
   Ganglioside Gm1 [extracellular space] <=> Ganglioside Gm1 [bc]

7479. Exchange of Ganglioside Gm1 (from[e] toblood) (Adipocytes_EX_gm1_hs(e)_[bc])
   Ganglioside Gm1 [extracellular space] <=> Ganglioside Gm1 [bc]

7480. Exchange of Ganglioside Gm1 (from[e] toblood) (Retina_EX_gm1_hs(e)_[bc])
   Ganglioside Gm1 [extracellular space] <=> Ganglioside Gm1 [bc]

7481. Exchange of Ganglioside Gm1 (from[e] toblood) (Heart_EX_gm1_hs(e)_[bc])
   Ganglioside Gm1 [extracellular space] <=> Ganglioside Gm1 [bc]

7482. Exchange of Ganglioside Gm1 (from[e] toblood) (Agland_EX_gm1_hs(e)_[bc])
   Ganglioside Gm1 [extracellular space] <=> Ganglioside Gm1 [bc]

7483. Exchange of Ganglioside Gm1 (from[e] toblood) (Urinarybladder_EX_gm1_hs(e)_[bc])
   Ganglioside Gm1 [extracellular space] <=> Ganglioside Gm1 [bc]

7484. Exchange of Ganglioside Gm1 (from[e] toblood) (Pthyroidgland_EX_gm1_hs(e)_[bc])
   Ganglioside Gm1 [extracellular space] <=> Ganglioside Gm1 [bc]

7485. Exchange of Ganglioside Gm1 (from[e] toblood) (Stomach_EX_gm1_hs(e)_[bc])
   Ganglioside Gm1 [extracellular space] <=> Ganglioside Gm1 [bc]

7486. Exchange of Ganglioside Gm1 (from[e] toblood) (Ovary_EX_gm1_hs(e)_[bc])
   Ganglioside Gm1 [extracellular space] <=> Ganglioside Gm1 [bc]

7487. Exchange of Ganglioside Gm1 (from[e] toblood) (Uterus_EX_gm1_hs(e)_[bc])
   Ganglioside Gm1 [extracellular space] <=> Ganglioside Gm1 [bc]

7488. Exchange of Ganglioside Gm1 (from[e] toblood) (Breast_EX_gm1_hs(e)_[bc])
   Ganglioside Gm1 [extracellular space] <=> Ganglioside Gm1 [bc]

7489. Exchange of Ganglioside Gm1 (from[e] toblood) (CD4Tcells_EX_gm1_hs(e)_[bc])
   Ganglioside Gm1 [extracellular space] <=> Ganglioside Gm1 [bc]

7490. Exchange of Ganglioside Gm1 (from[e] toblood) (Nkcells_EX_gm1_hs(e)_[bc])
   Ganglioside Gm1 [extracellular space] <=> Ganglioside Gm1 [bc]

7491. Exchange of Ganglioside Gm1 (from[e] toblood) (RBC_EX_gm1_hs(e)_[bc])
   Ganglioside Gm1 [extracellular space] <=> Ganglioside Gm1 [bc]

7492. Kidney_EX_gm1_hs(e)_[bc]
   Ganglioside Gm1 [bc] => Ganglioside Gm1 [extracellular space]

7493. Kidney_EX_gm1_hs(e)_[u]
   Ganglioside Gm1 [extracellular space] => Ganglioside Gm1 [compartment u]

7494. BBB_GM1_HS[CSF]upt
   Ganglioside Gm1 [bc] => Ganglioside Gm1 [csf]